# Pantothenate and CoA biosynthesis - Burkholderia ambifaria MC40-6
KEGG pathway bac00770
Organism: Burkholderia ambifaria MC40-6 (Prokaryotes > Bacteria > Betaproteobacteria > Burkholderia)
The steps and any description are KEGG's general ones. This genome's genes are matched to them by orthology.
Class: Metabolism > Metabolism of cofactors and vitamins

## Pantothenate biosynthesis, valine/L-aspartate => pantothenate (module M00119, complete in this genome)
1. L-Valine <=> 3-Methyl-2-oxobutanoic acid. L-Valine + 2-Oxoglutarate <=> 3-Methyl-2-oxobutanoic acid + L-Glutamate (R01214, EC 2.6.1.42). Catalysed by branched-chain amino acid aminotransferase: BamMC406_2551, BamMC406_6122.
2. 3-Methyl-2-oxobutanoic acid => 2-Dehydropantoate. 5,10-Methylenetetrahydrofolate + 3-Methyl-2-oxobutanoic acid + H2O <=> Tetrahydrofolate + 2-Dehydropantoate (R01226, EC 2.1.2.11). Catalysed by 3-methyl-2-oxobutanoate hydroxymethyltransferase: BamMC406_3396, BamMC406_0674.
3. 2-Dehydropantoate <=> (R)-Pantoate. (R)-Pantoate + NADP+ <=> 2-Dehydropantoate + NADPH + H+ (R02472, EC 1.1.1.169). Catalysed by 2-dehydropantoate 2-reductase: BamMC406_6133, BamMC406_6482, BamMC406_6243, BamMC406_1845, BamMC406_4726, BamMC406_2500, BamMC406_2457.
4. New starting compound: L-Aspartate => beta-Alanine. L-Aspartate <=> beta-Alanine + CO2 (R00489, EC 4.1.1.11). Catalysed by aspartate 1-decarboxylase: BamMC406_2358.
5. (R)-Pantoate + beta-Alanine => Pantothenate. ATP + (R)-Pantoate + beta-Alanine <=> AMP + Diphosphate + Pantothenate (R02473, EC 6.3.2.1). Catalysed by pantoate--beta-alanine ligase: BamMC406_2357.

## Coenzyme A biosynthesis, pantothenate => CoA (module M00120, complete in this genome)
1. Pantothenate => D-4'-Phosphopantothenate. ATP + Pantothenate <=> ADP + D-4'-Phosphopantothenate (R03018, EC 2.7.1.33). Catalysed by type III pantothenate kinase: BamMC406_2817.
2. D-4'-Phosphopantothenate => (R)-4'-Phosphopantothenoyl-L-cysteine. CTP + D-4'-Phosphopantothenate + L-Cysteine <=> CMP + Diphosphate + (R)-4'-Phosphopantothenoyl-L-cysteine (R04231, EC 6.3.2.5). Catalysed by phosphopantothenoylcysteine decarboxylase / phosphopantothenate---cysteine ligase: BamMC406_2432.
3. (R)-4'-Phosphopantothenoyl-L-cysteine => Pantetheine 4'-phosphate. (R)-4'-Phosphopantothenoyl-L-cysteine <=> Pantetheine 4'-phosphate + CO2 (R03269, EC 4.1.1.36). Catalysed by phosphopantothenoylcysteine decarboxylase / phosphopantothenate---cysteine ligase: BamMC406_2432.
4. Pantetheine 4'-phosphate <=> Dephospho-CoA. ATP + Pantetheine 4'-phosphate <=> Diphosphate + Dephospho-CoA (R03035, EC 2.7.7.3). Catalysed by pantetheine-phosphate adenylyltransferase: BamMC406_2725.
5. Dephospho-CoA => CoA. ATP + Dephospho-CoA <=> ADP + CoA (R00130, EC 2.7.1.24). Catalysed by dephospho-CoA kinase: BamMC406_0503.

## Pyrimidine degradation, uracil => beta-alanine, thymine => 3-aminoisobutanoate (module M00046, complete in this genome)
1. Uracil <=> 5,6-Dihydrouracil. 5,6-Dihydrouracil + NAD+ <=> Uracil + NADH + H+ (R00977, EC 1.3.1.1). Catalysed by dihydropyrimidine dehydrogenase (NAD+) subunit PreT: BamMC406_5722; dihydropyrimidine dehydrogenase (NAD+) subunit PreA: BamMC406_5721.
2. 5,6-Dihydrouracil => 3-Ureidopropionate. 5,6-Dihydrouracil + H2O <=> 3-Ureidopropionate (R02269, EC 3.5.2.2). Catalysed by dihydropyrimidinase: BamMC406_5719.
3. 3-Ureidopropionate => beta-Alanine. 3-Ureidopropionate + H2O <=> beta-Alanine + CO2 + Ammonia (R00905, EC 3.5.1.6). Catalysed by beta-ureidopropionase / N-carbamoyl-L-amino-acid hydrolase: BamMC406_1144, BamMC406_3991, BamMC406_5680, BamMC406_5723.
4. New starting compound: Thymine => (R)-5,6-Dihydrothymine. (R)-5,6-Dihydrothymine + NAD+ <=> Thymine + NADH + H+ (R11026, EC 1.3.1.1). Catalysed by dihydropyrimidine dehydrogenase (NAD+) subunit PreT: BamMC406_5722; dihydropyrimidine dehydrogenase (NAD+) subunit PreA: BamMC406_5721.
5. (R)-5,6-Dihydrothymine => (R)-3-Ureidoisobutyrate. (R)-5,6-Dihydrothymine + H2O <=> (R)-3-Ureidoisobutyrate (R03055, EC 3.5.2.2). Catalysed by dihydropyrimidinase: BamMC406_5719.
6. (R)-3-Ureidoisobutyrate => (R)-3-Amino-2-methylpropanoate. (R)-3-Ureidoisobutyrate + H2O <=> (R)-3-Amino-2-methylpropanoate + CO2 + Ammonia (R04666, EC 3.5.1.6). Catalysed by beta-ureidopropionase / N-carbamoyl-L-amino-acid hydrolase: BamMC406_1144, BamMC406_3991, BamMC406_5680, BamMC406_5723.

## Further reactions
* 3-Aminopropanal => beta-Alanine. 3-Aminopropanal + NAD+ + H2O <=> beta-Alanine + NADH + H+ (R00904, EC 1.2.1.3). Catalysed by aldehyde dehydrogenase (NAD+): BamMC406_2328, BamMC406_3376, BamMC406_1677, BamMC406_4653, BamMC406_5858, BamMC406_6066, BamMC406_5628.
* CoA + Apo-[acyl-carrier protein] => Acyl-carrier protein + Adenosine 3',5'-bisphosphate. CoA + Apo-[acyl-carrier protein] <=> Adenosine 3',5'-bisphosphate + Acyl-carrier protein (R01625, EC 2.7.8.7, 2.7.8.-). Catalysed by holo-[acyl-carrier protein] synthase: BamMC406_1018; 4'-phosphopantetheinyl transferase: BamMC406_2090.
* Pyruvate => (S)-2-Acetolactate. (S)-2-Acetolactate + CO2 <=> 2 Pyruvate (R00226, EC 2.2.1.6). Catalysed by acetolactate synthase I/II/III large subunit: BamMC406_2181, BamMC406_0138, BamMC406_3674, BamMC406_4562; acetolactate synthase I/III small subunit: BamMC406_2180.
* (S)-2-Acetolactate => (R)-2,3-Dihydroxy-3-methylbutanoate. (R)-2,3-Dihydroxy-3-methylbutanoate + NADP+ <=> (S)-2-Acetolactate + NADPH + H+ (R04439, EC 1.1.1.86). Catalysed by ketol-acid reductoisomerase: BamMC406_2179.
* (R)-2,3-Dihydroxy-3-methylbutanoate => 3-Methyl-2-oxobutanoic acid. (R)-2,3-Dihydroxy-3-methylbutanoate <=> 3-Methyl-2-oxobutanoic acid + H2O (R04441, EC 4.2.1.9). Catalysed by dihydroxy-acid dehydratase: BamMC406_4027, BamMC406_2379.
* Pantetheine => Pantetheine 4'-phosphate. ATP + Pantetheine <=> ADP + Pantetheine 4'-phosphate (R02971, EC 2.7.1.33). Catalysed by type III pantothenate kinase: BamMC406_2817.
* N-((R)-Pantothenoyl)-L-cysteine => (R)-4'-Phosphopantothenoyl-L-cysteine. ATP + N-((R)-Pantothenoyl)-L-cysteine <=> ADP + (R)-4'-Phosphopantothenoyl-L-cysteine (R04391, EC 2.7.1.33). Catalysed by type III pantothenate kinase: BamMC406_2817.

## Modules complete in this genome
* Valine/isoleucine biosynthesis, pyruvate => valine / 2-oxobutanoate => isoleucine (M00019)
* Pyrimidine degradation, uracil => beta-alanine, thymine => 3-aminoisobutanoate (M00046)
* Pantothenate biosynthesis, valine/L-aspartate => pantothenate (M00119)
* Coenzyme A biosynthesis, pantothenate => CoA (M00120)
